One subsystem of BU (cumbof/muODE), a genome-scale metabolic model of an organism or community that the file does not name: 3 reactions and 1 gene.

reaction | equation | compartment | EC | gene rule | PMID
rxn04674 | S-Adenosyl-L-methionine + Demethylphylloquinone => H+ + S-Adenosyl-homocysteine + Vitamin K1 | cytosol | 2.1.1.163 | CP102263_1_1689 | -
S-adenosylmethione:2-demthylmenaquinole methyltransferase (menaquinone 8) | S-Adenosyl-L-methionine + 2-Demethylmenaquinol 8 => H+ + S-Adenosyl-homocysteine + Menaquinol 8 | cytosol | 2.1.1.163 | CP102263_1_1689 | -
RXN-9220 | S-Adenosyl-L-methionine + 2-[(2E,6E,10E,14E,18E)-3,7,11,15,19,23-hexamethyltetracosa-2,6,10,14,18,22-hexaen-1-yl]naphthalene-1,4-diol => H+ + S-Adenosyl-homocysteine + Menaquinol6 | cytosol | 2.1.1.163 | CP102263_1_1689 | -

Subsystem: menaquinol-7 biosynthesis